A KEGG organism pathway
Organism: Curtobacterium sp. TC1 (Prokaryotes > Bacteria > Actinomycetota > Curtobacterium)
Genes are placed on KEGG's reference pathway by orthology. The organism may not use every step.
Only part of this genome's gene assignments is listed here.

## Reactions
GDP-mannose => GDP-4-dehydro-6-deoxy-D-mannose. GDP-mannose <=> GDP-4-dehydro-6-deoxy-D-mannose + H2O (R00888, EC 4.2.1.47). Catalysed by GDPmannose 4,6-dehydratase: gmd (KZI27_04360).

This pathway is Fructose and mannose metabolism - Curtobacterium sp. TC1.
KEGG pathway curo00051
Class: Metabolism > Carbohydrate metabolism
